One subsystem of AGORA 1.03 Brachybacterium paraconglomeratum LC44, a genome-scale metabolic model of Brachybacterium paraconglomeratum LC44: 12 reactions and 13 genes.

- D-Erythrose 4-phosphate + H2O + NAD+ ⇌ 4-Phospho-D-erythronate + 2 H+ + NADH in the cytosol. Erythrose 4-phosphate dehydrogenase (EC 1.2.1.72), encoded by 1064537.3.peg.2417.
- 4-Phospho-D-erythronate + NAD+ ⇌ H+ + NADH + 2-Oxo-3-hydroxy-4-phosphobutanoate in the cytosol. Erythronate 4-phosphate (4per) dehydrogenase (EC 1.1.1.290), encoded by 1064537.3.peg.176 or 1064537.3.peg.3218 or 1064537.3.peg.34 or 1064537.3.peg.883.
- L-glutamate(1-) + 2-Oxo-3-hydroxy-4-phosphobutanoate ⇌ 2-Oxoglutarate + O-Phospho-4-hydroxy-L-threonine in the cytosol. O-Phospho-4-hydroxy-L-threonine:2-oxoglutarate aminotransferase (EC 2.6.1.52), encoded by 1064537.3.peg.2013.
- H2O + O-Phospho-4-hydroxy-L-threonine → 4-Hydroxy-L-threonine + phosphate in the cytosol. 4-Hydroxy-L-threonine synthase (EC 4.2.3, 4.2.3.1), encoded by g.23654.CDS.188.
- 1-deoxy-D-xylulose 5-phosphate + NAD+ + O-Phospho-4-hydroxy-L-threonine → CO2 + 2 H2O + H+ + NADH + Pyridoxine 5-phosphate + phosphate in the cytosol. Pyridoxine 5-phosphate synthase, no gene assigned.
- O2 + Pyridoxine 5-phosphate → Hydrogen peroxide + Pyridoxal 5-phosphate in the cytosol. Pyridoxine 5-Phosphate Oxidase, encoded by g.23654.CDS.779 or g.23654.CDS.591.
- NAD+ + Pyridoxine 5-phosphate → H+ + NADH + Pyridoxal 5-phosphate in the cytosol. pyridoxine 5-phosphate oxidase (anaerboic, encoded by 1064537.3.peg.10 or 1064537.3.peg.199.
- Glyceraldehyde 3-phosphate + L-glutamine + D-ribulose 5-phosphate(2-) → L-glutamate(1-) + 3 H2O + H+ + phosphate + Pyridoxal 5-phosphate in the cytosol. Pyridoxine biosynthesis glutamine amidotransferase, encoded by 1064537.3.peg.2907.
- ATP + Pyridoxamine → ADP + H+ + Pyridoxamine 5-phosphate in the cytosol. Pyridoxamine Kinase (EC 2.7.1.35), encoded by g.23654.CDS.79.
- H2O + O2 + Pyridoxamine 5-phosphate → Hydrogen peroxide + Ammonium + Pyridoxal 5-phosphate in the cytosol. Pyridoxamine 5-Phosphate Oxidase, encoded by 1064537.3.peg.10 or 1064537.3.peg.199.
- ATP + Pyridoxal → ADP + H+ + Pyridoxal 5-phosphate in the cytosol. Pyridoxal Kinase (EC 2.7.1.35), encoded by g.23654.CDS.79.
- ATP + Pyridoxine → ADP + H+ + Pyridoxine 5-phosphate in the cytosol. Pyridoxine Kinase (EC 2.7.1.35), encoded by g.23654.CDS.79.

Subsystem: Vitamin B6 metabolism